I48 (AGStecher/OMM12-Resource): ubiquinol-10 biosynthesis (prokaryotic)
Organism: Bacteroides caecimuris
4 reactions and 1 gene.

reaction | equation | compartment | EC | gene rule | PMID
rxn03391 | S-Adenosyl-L-methionine + 2-Hexaprenyl-6-methoxy-1,4-benzoquinone → H+ + S-Adenosyl-homocysteine + 2-Hexaprenyl-3-methyl-6-methoxy-1,4-benzoquinone | cytosol | 2.1.1.201 | QQR18561_1 | -
rxn03397_c0 | S-Adenosyl-L-methionine + 2-Octaprenyl-6-methoxy-1,4-benzoquinone → H+ + S-Adenosyl-homocysteine + 2-Octaprenyl-3-methyl-6-methoxy-1,4-benzoquinone | cytosol | 2.1.1.201 | QQR18561_1 | -
2-Octaprenyl-6-methoxy-benzoquinol methylase | S-Adenosyl-L-methionine + 2-Octaprenyl-6-methoxy-1,4-benzoquinol → H+ + S-Adenosyl-homocysteine + 2-Octaprenyl3-methyl-6-methoxy- 1,4-benzoquinol | cytosol | 2.1.1.201 | QQR18561_1 | -
R08774 | S-Adenosyl-L-methionine + 2-Polyprenyl-6-methoxy-1,4-benzoquinone → H+ + S-Adenosyl-homocysteine + 2-Polyprenyl-3-methyl-6-methoxy-1,4-benzoquinone | cytosol | 2.1.1.201 | QQR18561_1 | -